A KEGG organism pathway
Organism: Mycoplasma capricolum subsp. capripneumoniae 9231-Abomsa (Prokaryotes > Bacteria > Mycoplasmatota > Mycoplasma)
Derived from the reference map by orthology, which does not show that the pathway is active here.

Reaction sequence 1
1. Pyruvate + Thiamin diphosphate => 2-(alpha-Hydroxyethyl)thiamine diphosphate. Pyruvate + Thiamin diphosphate <=> 2-(alpha-Hydroxyethyl)thiamine diphosphate + CO2 (R00014, EC 1.2.4.1). Catalysed by pyruvate dehydrogenase E1 component subunit alpha: pdhA (MCCP01_0281); pyruvate dehydrogenase E1 component subunit beta: pdhB (MCCP01_0282).
2. 2-(alpha-Hydroxyethyl)thiamine diphosphate + Enzyme N6-(lipoyl)lysine <=> [Dihydrolipoyllysine-residue acetyltransferase] S-acetyldihydrolipoyllysine + Thiamin diphosphate (R03270, EC 1.2.4.1). Catalysed by pyruvate dehydrogenase E1 component subunit alpha: pdhA; pyruvate dehydrogenase E1 component subunit beta: pdhB.
3. [Dihydrolipoyllysine-residue acetyltransferase] S-acetyldihydrolipoyllysine => Acetyl-CoA + Enzyme N6-(dihydrolipoyl)lysine. Acetyl-CoA + Enzyme N6-(dihydrolipoyl)lysine <=> CoA + [Dihydrolipoyllysine-residue acetyltransferase] S-acetyldihydrolipoyllysine (R02569, EC 2.3.1.12). Catalysed by pyruvate dehydrogenase E2 component (dihydrolipoyllysine-residue acetyltransferase): pdhC (MCCP01_0283).
- Alternative to steps 1-3: Pyruvate => Acetyl-CoA. Pyruvate + CoA + NAD+ <=> Acetyl-CoA + CO2 + NADH + H+ (R00209, EC 1.2.1.104). Catalysed by pyruvate dehydrogenase E1 component subunit alpha: pdhA; pyruvate dehydrogenase E1 component subunit beta: pdhB; dihydrolipoyl dehydrogenase: dldh (MCCP01_0284), pdhD (MCCP01_0510); pyruvate dehydrogenase E2 component (dihydrolipoyllysine-residue acetyltransferase): pdhC.
4. Enzyme N6-(dihydrolipoyl)lysine <=> Enzyme N6-(lipoyl)lysine. Enzyme N6-(dihydrolipoyl)lysine + NAD+ <=> Enzyme N6-(lipoyl)lysine + NADH + H+ (R07618, EC 1.8.1.4). Catalysed by dihydrolipoyl dehydrogenase: dldh, pdhD.

Further reactions
- Dihydrolipoylprotein <=> Lipoylprotein. Dihydrolipoylprotein + NAD+ <=> Lipoylprotein + NADH + H+ (R03815, EC 1.8.1.4). Catalysed by dihydrolipoyl dehydrogenase: dldh, pdhD.
- (R)-Lipoate => Lipoyl-AMP. ATP + (R)-Lipoate <=> Diphosphate + Lipoyl-AMP (R07770, EC 6.3.1.20). Catalysed by lipoate---protein ligase: lpla (MCCP01_0280), lplA (MCCP01_0531).
- Octanoic acid => [Lipoyl-carrier protein E2]-N6-octanoyl-L-lysine. ATP + Octanoic acid + Lipoyl-carrier protein E2 <=> [Lipoyl-carrier protein E2]-N6-octanoyl-L-lysine + AMP + Diphosphate (R12429, EC 6.3.1.20). Catalysed by lipoate---protein ligase: lpla, lplA.
- (R)-Lipoate => Lipoylprotein. ATP + (R)-Lipoate + Glycine cleavage system H <=> Lipoylprotein + AMP + Diphosphate (R12433, EC 6.3.1.20). Catalysed by lipoate---protein ligase: lpla, lplA.
- Dihydrolipoate => Dihydrolipoyl-AMP. ATP + Dihydrolipoate <=> Dihydrolipoyl-AMP + Diphosphate (R12434). Catalysed by lipoate---protein ligase: lpla, lplA.
- (R)-Lipoate => Enzyme N6-(lipoyl)lysine. ATP + (R)-Lipoate + Lipoyl-carrier protein E2 <=> Enzyme N6-(lipoyl)lysine + AMP + Diphosphate (R12449, EC 6.3.1.20). Catalysed by lipoate---protein ligase: lpla, lplA.

Name of this pathway: Lipoic acid metabolism - Mycoplasma capricolum subsp. capripneumoniae 9231-Abomsa
KEGG pathway mcac00785
Class: Metabolism > Metabolism of cofactors and vitamins

Modules complete in this genome
- Pyruvate oxidation, pyruvate => acetyl-CoA (M00307)
